Cardiolipin Biosynthesis CL(i-14:0/15:0/a-21:0/i-21:0) (SMP0312284, PW317942)

Organism: Mus musculus
Category: Metabolite Pathway / Metabolic
Propagated by homology from PW234892

Summary:
Cardiolipin (CL) is an important component of the inner mitochondrial membrane where it constitutes about 20% of the total lipid composition. It is essential for the optimal function of numerous enzymes that are involved in mitochondrial energy metabolism (Wikipedia). Cardiolipin biosynthesis occurs mainly in the mitochondria, but there also exists an alternative synthesis route for CDP-diacylglycerol that takes place in the endoplasmic reticulum. This second route may supplement this pathway. All membrane-localized enzymes are coloured dark green in the image. First, dihydroxyacetone phosphate (or glycerone phosphate) from glycolysis is used by the cytosolic enzyme glycerol-3-phosphate dehydrogenase [NAD(+)] to synthesize sn-glycerol 3-phosphate. Second, the mitochondrial outer membrane enzyme glycerol-3-phosphate acyltransferase esterifies an acyl-group to the sn-1 position of sn-glycerol 3-phosphate to form 1-acyl-sn-glycerol 3-phosphate (lysophosphatidic acid or LPA). Third, the enzyme 1-acyl-sn-glycerol-3-phosphate acyltransferase converts LPA into phosphatidic acid (PA or 1,2-diacyl-sn-glycerol 3-phosphate) by esterifying an acyl-group to the sn-2 position of the glycerol backbone. PA is then transferred to the inner mitochondrial membrane to continue cardiolipin synthesis. Fourth, magnesium-dependent phosphatidate cytidylyltransferase catalyzes the conversion of PA into CDP-diacylglycerol. Fifth, CDP-diacylglycerol--glycerol-3-phosphate 3-phosphatidyltransferase synthesizes phosphatidylglycerophosphate (PGP). Sixth, phosphatidylglycerophosphatase and protein-tyrosine phosphatase dephosphorylates PGP to form phosphatidylglycerol (PG). Last, cardiolipin synthase catalyzes the synthesis of cardiolipin by transferring a phosphatidyl group from a second CDP-diacylglycerol to PG. It requires a divalent metal cation cofactor.

Proteins:
Glycerol-3-phosphate dehydrogenase [NAD(+)], cytoplasmic (Gpd1, P13707); Glycerol-3-phosphate dehydrogenase [NAD(+)], cytoplasmic (Gpd1, Q5DTS5); 1-Acyl-sn-glycerol-3-phosphate acyltransferase epsilon (Agpat5, Q9D1E8); 1-acyl-sn-glycerol-3-phosphate acyltransferase epsilon (Agpat5, Q8CGN6); Phosphatidate cytidylyltransferase 2 (Cds2, Q99L43); Phosphatidate cytidylyltransferase 2 (Cds2, Q6NSU1); CDP-diacylglycerol--glycerol-3-phosphate 3-phosphatidyltransferase, mitochondrial (Pgs1, Q8BHF7); CDP-diacylglycerol--glycerol-3-phosphate 3-phosphatidyltransferase, mitochondrial (Pgs1, Q8R4R7); Phosphatidylglycerophosphatase and protein-tyrosine phosphatase 1 (Ptpmt1, Q66GT5); Phosphatidylglycerophosphatase and protein-tyrosine phosphatase 1 (Ptpmt1, Q9D622); Glycerol-3-phosphate acyltransferase; Cardiolipin synthase

Genes in the diagram:
Gpam, Crls1

Metabolites:
CDP-DG(a-21:0/i-21:0); Coenzyme A; Cytidine monophosphate; Cytidine triphosphate; Dihydroxyacetone phosphate; Glycerol 3-phosphate; Hydrogen Ion; Isotetradecanoyl-CoA; LysoPA(i-14:0/0:0); NAD; NADH; Pentadecanoyl-CoA; PG(16:0/16:0); Phosphate; Pyrophosphate; Water

Reactions among these elements:
1. Dihydroxyacetone phosphate + NADH => Glycerol 3-phosphate + NAD; catalysed by Glycerol-3-phosphate dehydrogenase [NAD(+)], cytoplasmic (Gpd1)
2. Isotetradecanoyl-CoA + Glycerol 3-phosphate => Coenzyme A + LysoPA(i-14:0/0:0); catalysed by Glycerol-3-phosphate acyltransferase

References:
PMID 3027100, PMID 3755721, PMID 3015943, PMID 1721057, PMID 16682971, PMID 16141072